Chloroalkane and chloroalkene degradation in Lacticaseibacillus casei
Subsystem of Lactobacillus casei strain Lc1542 (Tjmoutinho/Lactobacillus), a genome-scale metabolic model of Lacticaseibacillus casei. It holds 3 reactions and 3 genes.
The model file names no subsystems; reactions are grouped by the subsystem or pathway that their identifiers have in BiGG, VMH, KEGG or MetaCyc, so a group may be only a fragment of its pathway.

- NAD + trans-3-Chloro-2-propene-1-ol ⇌ NADH + H+ + 3-Chloroallyl aldehyde in the cytosol. trans-3-Chloro-2-propene-1-ol:NAD+ oxidoreductase (EC 1.1.1.1), encoded by 1582__SBML_DOT0SBML_DOT__peg_._2160 or 1582__SBML_DOT0SBML_DOT__peg_._295.
- NAD + cis-3-Chloro-2-propene-1-ol ⇌ NADH + H+ + cis-3-Chloroallyl aldehyde in the cytosol. cis-3-Chloro-2-propene-1-ol:NAD+ oxidoreductase (EC 1.1.1.1), encoded by 1582__SBML_DOT0SBML_DOT__peg_._2160 or 1582__SBML_DOT0SBML_DOT__peg_._295.
- H2O + Dichloromethane ⇌ Formaldehyde + 2 H+ + 2 Cl- in the cytosol. dichloromethane chloride-lyase (adding H2O; chloride-hydrolysing; formaldehyde-forming) (EC 4.5.1.3), encoded by 1582__SBML_DOT0SBML_DOT__peg_._26.